De Novo Triacylglycerol Biosynthesis TG(20:3(8Z,11Z,14Z)/20:2(11Z,14Z)/22:6(4Z,7Z,10Z,13Z,16Z,19Z)) (SMP0141505)

Organism: Mus musculus
Category: Metabolite Pathway / Metabolic

Reactions among these elements:
1. Dihydroxyacetone phosphate + NADH => Glycerol 3-phosphate + NAD; catalyst: Glycerol-3-phosphate dehydrogenase [NAD(+)], cytoplasmic (Gpd1)
2. Dihomo-γ-Linolenoyl-CoA + Glycerol 3-phosphate => Coenzyme A + LysoPA(20:3(8Z,11Z,14Z)/0:0); catalyst: Glycerol-3-phosphate acyltransferase (Gpam)
3. LysoPA(20:3(8Z,11Z,14Z)/0:0) + Eicosadienoyl-CoA => Coenzyme A + PA(20:3(8Z,11Z,14Z)/20:2(11Z,14Z)); catalyst: 1-Acyl-sn-glycerol-3-phosphate acyltransferase
4. PA(20:3(8Z,11Z,14Z)/20:2(11Z,14Z)) + Water => DG(20:3(8Z,11Z,14Z)/20:2(11Z,14Z)/0:0) + Phosphate; catalyst: Phosphatidate phosphatase
5. DG(20:3(8Z,11Z,14Z)/20:2(11Z,14Z)/0:0) + Docosahexaenoyl-CoA => TG(20:3(8Z,11Z,14Z)/20:2(11Z,14Z)/22:6(4Z,7Z,10Z,13Z,16Z,19Z)) + Coenzyme A; catalyst: Diacylglycerol O-acyltransferase

Proteins:
Glycerol-3-phosphate dehydrogenase [NAD(+)], cytoplasmic (Gpd1, P13707); Glycerol-3-phosphate dehydrogenase [NAD(+)], cytoplasmic (Gpd1, Q5DTS5); Glycerol-3-phosphate acyltransferase; 1-acyl-sn-glycerol-3-phosphate acyltransferase

Genes in the diagram:
Gpam, Agpat1, Lpin1, Dgat1

Metabolites:
Coenzyme A; DG(20:3(8Z,11Z,14Z)/20:2(11Z,14Z)/0:0); Dihomo-γ-Linolenoyl-CoA; Dihydroxyacetone phosphate; Docosahexaenoyl-CoA; Eicosadienoyl-CoA; Glycerol 3-phosphate; Hydrogen Ion; LysoPA(20:3(8Z,11Z,14Z)/0:0); NAD; NADH; PA(20:3(8Z,11Z,14Z)/20:2(11Z,14Z)); Phosphate; TG(20:3(8Z,11Z,14Z)/20:2(11Z,14Z)/22:6(4Z,7Z,10Z,13Z,16Z,19Z)); Water

Description:
A triglyceride (TG, triacylglycerol, TAG, or triacylglyceride) is an ester derived from glycerol and three fatty acids. Triglycerides are the main constituents of body fat in humans and other animals, as well as vegetable fat. They are also present in the blood to enable the bidirectional transference of adipose fat and blood glucose from the liver, and are a major component of human skin oils. (Wikipedia) De novo biosynthesis of triglycerides is also known as the phosphatidic acid pathway, and it is mainly associated with the liver and adipose tissue. All membrane-localized enzymes are coloured dark green in the image. First, dihydroxyacetone phosphate (or glycerone phosphate) from glycolysis is used by the cytosolic enzyme glycerol-3-phosphate dehydrogenase [NAD(+)] to synthesize sn-glycerol 3-phosphate. Second, the mitochondrial outer membrane enzyme glycerol-3-phosphate acyltransferase esterifies an acyl-group to the sn-1 position of sn-glycerol 3-phosphate to form 1-acyl-sn-glycerol 3-phosphate (lysophosphatidic acid or LPA). The next three steps are localized to the endoplasmic reticulum membrane. The enzyme 1-acyl-sn-glycerol-3-phosphate acyltransferase converts LPA into phosphatidic acid (1,2-diacyl-sn-glycerol 3-phosphate) by esterifying an acyl-group to the sn-2 position of the glycerol backbone. Next, magnesium-dependent phosphatidate phosphatase catalyzes the conversion of phosphatidic acid into diacylglycerol. Last, the enzyme diacylglycerol O-acyltransferase synthesizes triacylglycerol from diacylglycerol and a fatty acyl-CoA.

References:
PMID 3027100, PMID 3755721, PMID 3015943, PMID 1721057, PMID 16682971, PMID 16141072, PMID 9299423, PMID 14656967, PMID 15367102, PMID 11792863, PMID 11138012, PMID 9789033